One subsystem of AGORA2 Klebsiella pneumoniae ATCC BAA 2146, a genome-scale metabolic model of Klebsiella pneumoniae ATCC BAA 2146, version 2.01: 23 reactions and 30 genes.
Reactions are grouped by the subsystem they have in other AGORA2 strains.

reaction | equation | compartment | EC | gene rule | PMID
2-oxodipate:lipoamide 2-oxidoreductase(decarboxylating and acceptor-succinylating) | 2-oxoadipate(2-) + Coenzyme A + Nicotinamide adenine dinucleotide → Carbon dioxide + glutaryl-CoA(5-) + Nicotinamide adenine dinucleotide - reduced | cytoplasm | - | WP_004151782.1 | -
Lysine biosynthesis AAA pathway 2/AcetylCoA to Lysine | N2-Acetyl-L-aminoadipyl-delta-phosphate + Nicotinamide adenine dinucleotide phosphate - reduced → N2-Acetyl-L-aminoadipate semialdehyde + Nicotinamide adenine dinucleotide phosphate + hydrogenphosphate | cytoplasm | - | WP_004199947.1 or WP_002920570.1 or WP_002913227.1 or G000_RS17290 or G000_RS06565 | -
N2-(D-1-carboxylethyl)-L-lysine:NADP+ oxidoreductase (L-lysine-forming) | Water + Lysopine + Nicotinamide adenine dinucleotide phosphate ⇌ proton + L-lysine + Nicotinamide adenine dinucleotide phosphate - reduced + Pyruvate | cytoplasm | - | G000_RS24465 or WP_002890227.1 | -
L-Lysine:NAD+ 6-oxidoreductase (deaminating) | Water + L-lysine + Nicotinamide adenine dinucleotide ⇌ L-allysine + proton + Nicotinamide adenine dinucleotide - reduced + Ammonium | cytoplasm | - | G000_RS09080 | -
Lysine 2,3-aminomutase (EC 5.4.3.2) | L-lysine ⇌ (3S)-3,6-Diaminohexanoate | cytoplasm | 5.4.3.2 | G000_RS02950 | -
lysine decarboxylase | proton + L-lysine → 1,5-Diaminopentane + Carbon dioxide | cytoplasm | 4.1.1.18 | WP_004200636.1 or G000_RS23290 or G000_RS25735 | -
Cadaverine aminotranferase | 1,5-Diaminopentane + 2-Oxoglutarate → L-glutamate + Water + proton + Piperideine | cytoplasm | - | - | -
5-aminopentanoate:2-oxoglutarate aminotransferase | 5-Aminopentanoate + 2-Oxoglutarate ⇌ L-glutamate + 5-Oxopentanoate | cytoplasm | 2.6.1.48 | - | -
succinyldiaminopimelate transaminase | 2-Oxoglutarate + N-Succinyl-LL-2,6-diaminoheptanedioate ⇌ L-glutamate + N-Succinyl-2-L-amino-6-oxoheptanedioate | cytoplasm | 2.6.1.17 | 1263871.3.4238_8.peg | -
glutarate-semialdehyde:NAD+ oxidoreductase | Water + Nicotinamide adenine dinucleotide + 5-Oxopentanoate ⇌ Glutarate + 2 proton + Nicotinamide adenine dinucleotide - reduced | cytoplasm | 1.2.1.20 | - | -
glutaryl-CoA synthetase | ATP + Coenzyme A + Glutarate → ADP + glutaryl-CoA(5-) + hydrogenphosphate | cytoplasm | 6.2.1.6 | - | -
Piperideine dehydrogenase | 2 Water + Nicotinamide adenine dinucleotide + Piperideine → 5-Aminopentanoate + proton + Nicotinamide adenine dinucleotide - reduced | cytoplasm | 1.5.1 | - | -
Lysine racemase | L-lysine ⇌ D-lysine | cytoplasm | - | G000_RS03925 or G000_RS12540 | -
D-2,6-Diaminohexanoic acid 5,6-aminomutase | D-lysine ⇌ 2,5-Diaminohexanoate | cytoplasm | - | WP_002889272.1 | -
4-hydroxy-tetrahydrodipicolinate synthase | L-Aspartate 4-semialdehyde + Pyruvate ⇌ 4-hydroxy-tetrahydrodipicolinate + Water + proton | cytoplasm | - | 1263871.3.1905.peg or 1263871.3.2733.peg or 1263871.3.3165.peg | -
4-hydroxy-tetrahydrodipicolinate reductase | 4-hydroxy-tetrahydrodipicolinate + proton + Nicotinamide adenine dinucleotide - reduced ⇌ Water + Nicotinamide adenine dinucleotide + 2,3,4,5-Tetrahydrodipicolinate | cytoplasm | - | 1263871.3.157.peg | -
tetrahydrodipicolinate succinylase | Water + Succinyl-CoA + 2,3,4,5-Tetrahydrodipicolinate → Coenzyme A + N-Succinyl-2-L-amino-6-oxoheptanedioate | cytoplasm | 2.3.1.117 | 1263871.3.310.peg | -
N-acetyl-L,L-diaminopimelate deacetylase | Water + N6-Acetyl-LL-2,6-diaminoheptanedioate ⇌ LL-2,6-Diaminoheptanedioate + Acetate | cytoplasm | 3.5.1.47 | 1263871.3.4796_17.peg | -
diaminopimelate epimerase | LL-2,6-Diaminoheptanedioate ⇌ meso-2,6-Diaminoheptanedioate | cytoplasm | 5.1.1.7 | WP_002883394.1 or G000_RS04085 | -
diaminopimelate decarboxylase | meso-2,6-Diaminoheptanedioate + proton → Carbon dioxide + L-lysine | cytoplasm | 4.1.1.20 | 1263871.3.2943_21.peg or 1263871.3.3771_22.peg or 1263871.3.4807_22.peg | -
HMR 6975 | S-Adenosyl-L-methionine + Peptidyl-L-lysine → Protein N6-Methyl-L-Lysine + S-Adenosyl-L-homocysteine | cytoplasm | 2.1.1.43 | G000_RS12945 | -
S-Adenosyl-L-Methionine:Cytochrome-C-L-Lysine N6-Methyltransferase | Protein N6-Methyl-L-Lysine + S-Adenosyl-L-methionine → Protein N6,N6-dimethyl-L-lysine + S-Adenosyl-L-homocysteine | cytoplasm | 2.1.1.43 | G000_RS12945 | -
succinyl-diaminopimelate desuccinylase | Water + N-Succinyl-LL-2,6-diaminoheptanedioate → LL-2,6-Diaminoheptanedioate + Succinate | cytoplasm | 3.5.1.18 | 1263871.3.3158.peg | -

Genes: WP_004151782.1, 1263871.3.157.peg, 1263871.3.1905.peg, 1263871.3.2733.peg, 1263871.3.3165.peg, WP_004199947.1, WP_002920570.1, WP_002913227.1, G000_RS17290, G000_RS06565, G000_RS24465, WP_002890227.1, WP_002889272.1, 1263871.3.4796_17.peg, 1263871.3.2943_21.peg, 1263871.3.3771_22.peg, 1263871.3.4807_22.peg, WP_002883394.1, G000_RS04085, G000_RS12945, G000_RS09080, G000_RS02950, WP_004200636.1, G000_RS23290, G000_RS25735, G000_RS03925, G000_RS12540, 1263871.3.3158.peg, 1263871.3.4238_8.peg, 1263871.3.310.peg

Subsystem: Lysine metabolism